Yersinia_pestis_Pestoides_F_SEED_model (yw595/SEED): Folate Biosynthesis
Organism: Yersinia pestis Pestoides F
12 reactions and 11 genes.

reaction | equation | compartment | EC | gene rule | PMID
rxn02504: 2-Amino-4-hydroxy-6-(D-erythro-1,2,3-trihydroxypropyl)-7,8- | Dihydroneopterin <-> Glycolaldehyde + 6-hydroxymethyl dihydropterin | cytosol | 4.1.2.25 | peg.602 | -
rxn02503: ATP:2-amino-4-hydroxy-6-hydroxymethyl-7,8-dihydropteridine | ATP + 6-hydroxymethyl dihydropterin <-> AMP + 2-Amino-4-hydroxy-6-hydroxymethyl-7-8-dihydropteridinediphosphate | cytosol | 2.7.6.3 | peg.2924 | -
rxn02201: 2-Amino-4-hydroxy-6-hydroxymethyl-7,8-dihydropteridine- | ABEE + 2-Amino-4-hydroxy-6-hydroxymethyl-7-8-dihydropteridinediphosphate -> PPi + Dihydropteroate | cytosol | 2.5.1.15 | peg.3482 | -
rxn02200: 2-Amino-4-hydroxy-6-hydroxymethyl-7,8-dihydropteridine:4- | ABEE + 6-hydroxymethyl dihydropterin <-> H2O + Dihydropteroate | cytosol | 2.5.1.15 | peg.3482 | -
rxn01603: 7,8-dihydropteroate:L-glutamate ligase (ADP-forming) | ATP + L-Glutamate + Dihydropteroate -> ADP + Phosphate + H+ + Dihydrofolate | cytosol | 6.3.2.17 | peg.2027 | -
rxn00686: 5,6,7,8-Tetrahydrofolate:NADP+ oxidoreductase | NADP + Tetrahydrofolate <-> NADPH + H+ + Dihydrofolate | cytosol | 1.5.1.3 | peg.3099 | -
rxn01602: Dihydrofolate:NADP+ oxidoreductase | NADP + Dihydrofolate <-> NADPH + H+ + Folate | cytosol | 1.5.1.3 | peg.3099 | -
rxn00692: 5,10-Methylenetetrahydrofolate:glycine hydroxymethyltransferase | H2O + Glycine + 5-10-Methylenetetrahydrofolate <-> L-Serine + Tetrahydrofolate | cytosol | 2.1.2.1 | peg.2269 | -
rxn00689: Tetrahydrofolate:L-glutamate gamma-ligase (ADP-forming) | ATP + L-Glutamate + Tetrahydrofolate -> ADP + Phosphate + H+ + THF-L-glutamate | cytosol | 6.3.2.17 | peg.2027 | -
rxn00907: 5,10-methylenetetrahydrofolate:NADP+ oxidoreductase | NADP + 5-10-Methylenetetrahydrofolate <-> NADPH + 5-10-Methenyltetrahydrofolate | cytosol | 1.5.1.5 | peg.2695 | -
rxn01257: chorismate:L-glutamine aminotransferase | L-Glutamine + Chorismate <-> L-Glutamate + ADC | cytosol | 2.6.1.85 | (peg.1057) or (peg.1432) or (peg.278) | -
rxn03841: 4-amino-4-deoxychorismate pyruvate-lyase | ADC -> Pyruvate + H+ + ABEE | cytosol | 4.1.3.38 | peg.1892 | -